One subsystem of AGORA2 Salmonella enterica subsp enterica serovar Agona str 56 O 08, a genome-scale metabolic model of Salmonella enterica subsp enterica serovar Agona str 56 O 08, version 2.01: 15 reactions and 22 genes.

- D-Erythrose 4-phosphate + Water + Nicotinamide adenine dinucleotide ⇌ 4-Phospho-D-erythronate + 2 proton + Nicotinamide adenine dinucleotide - reduced in the cytosol. Erythrose 4-phosphate dehydrogenase (EC 1.2.1.72), encoded by (SA56_RS22060 or SA56_RS20145) or (WP_000218338.1 or SA56_RS10895).
- 4-Phospho-D-erythronate + Nicotinamide adenine dinucleotide ⇌ proton + Nicotinamide adenine dinucleotide - reduced + 2-Oxo-3-hydroxy-4-phosphobutanoate in the cytosol. Erythronate 4-phosphate (4per) dehydrogenase (EC 1.1.1.290), encoded by 1265629.3.178_3.peg.
- L-glutamate + 2-Oxo-3-hydroxy-4-phosphobutanoate ⇌ 2-Oxoglutarate + O-Phospho-4-hydroxy-L-threonine in the cytosol. O-Phospho-4-hydroxy-L-threonine:2-oxoglutarate aminotransferase (EC 2.6.1.52), encoded by 1265629.3.2848.peg.
- Water + O-Phospho-4-hydroxy-L-threonine → 4-Hydroxy-L-threonine + hydrogenphosphate in the cytosol. 4-Hydroxy-L-threonine synthase (EC 4.2.3.1), encoded by SA56_RS15455 or WP_000781110.1.
- Nicotinamide adenine dinucleotide + O-Phospho-4-hydroxy-L-threonine ⇌ 2-Amino-3-oxo-4-phosphonooxybutyrate + proton + Nicotinamide adenine dinucleotide - reduced in the cytosol. NAD-dependent threonine 4-phosphate dehydrogenase (EC 1.1.1.262), encoded by 1265629.3.1110_6.peg.
- 2-Amino-3-oxo-4-phosphonooxybutyrate + proton → 3-Amino-2-oxopropyl phosphate + Carbon dioxide in the cytosol. 4-hydroxythreonine-4-phosphate dehydrogenase (EC 1.1.1.262), encoded by WP_000448751.1 or SA56_RS25900 or SA56_RS11695.
- 3-Amino-2-oxopropyl phosphate + 1-deoxy-D-xylulose 5-phosphate → 2 Water + proton + Pyridoxine 5-phosphate + hydrogenphosphate in the cytosol. pyridoxine 5-phosphate synthase (EC 2.6.99.2), encoded by 1265629.3.1819.peg.
- O2 + Pyridoxine 5-phosphate → Hydrogen peroxide + Pyridoxal 5-phosphate in the cytosol. Pyridoxine 5-Phosphate Oxidase (EC 1.4.3.5), encoded by 1265629.3.1166.peg.
- Water + Pyridoxal 5-phosphate → hydrogenphosphate + Pyridoxal in the cytosol. Pyridoxal 5-Phosphate Phosphatase (EC 3.1.3.74), encoded by 1265629.3.3494_16.peg.
- ATP + Pyridoxal → ADP + proton + Pyridoxal 5-phosphate in the cytosol. Pyridoxal Kinase (EC 2.7.1.35), encoded by 1265629.3.1164_11.peg or 1265629.3.1664_11.peg.
- Nicotinamide adenine dinucleotide + Pyridoxine 5-phosphate → proton + Nicotinamide adenine dinucleotide - reduced + Pyridoxal 5-phosphate in the cytosol. pyridoxine 5-phosphate oxidase (anaerboic (EC 1.4.3.5), no gene assigned.
- Nicotinamide adenine dinucleotide + O-Phospho-4-hydroxy-L-threonine ⇌ 3-Amino-2-oxopropyl phosphate + Carbon dioxide + Nicotinamide adenine dinucleotide - reduced in the cytosol. 4-(phosphonooxy)threonine:NAD oxidoreductase, encoded by SA56_RS11695 or WP_000448751.1 or SA56_RS25900.
- ATP + Pyridoxamine → ADP + proton + Pyridoxamine 5-phosphate in the cytosol. Pyridoxamine Kinase (EC 2.7.1.35), encoded by (SA56_RS11940 or SA56_RS14220) or (SA56_RS15460 or WP_000241685.1).
- Water + O2 + Pyridoxamine 5-phosphate → Hydrogen peroxide + Ammonium + Pyridoxal 5-phosphate in the cytosol. Pyridoxamine 5-Phosphate Oxidase (EC 1.4.3.5), encoded by SA56_RS11950.
- ATP + Pyridoxine → ADP + proton + Pyridoxine 5-phosphate in the cytosol. Pyridoxine Kinase (EC 2.7.1.35), encoded by (SA56_RS14220 or SA56_RS11940) or (SA56_RS15460 or WP_000241685.1).

Genes: SA56_RS15455, WP_000781110.1, WP_000448751.1, SA56_RS25900, SA56_RS11695, SA56_RS22060, SA56_RS20145, WP_000218338.1, SA56_RS10895, 1265629.3.2848.peg, 1265629.3.1166.peg, 1265629.3.1819.peg, 1265629.3.178_3.peg, 1265629.3.1110_6.peg, SA56_RS11950, SA56_RS11940, SA56_RS14220, SA56_RS15460, WP_000241685.1, 1265629.3.1164_11.peg, 1265629.3.1664_11.peg, 1265629.3.3494_16.peg

Subsystem: Vitamin B6 metabolism